1965570.0 (lanl/friendlyNets): Alanine, aspartate and glutamate metabolism
Organism: Anaeromassilibacillus sp. An172
13 reactions and 23 genes.
The model file names no subsystems; reactions are grouped by the subsystem or pathway that their identifiers have in BiGG, VMH, KEGG or MetaCyc, so a group may be only a fragment of its pathway.

reaction | equation | compartment | EC | gene rule | PMID
L-Aspartic acid:oxygen oxidoreductase (deaminating) | O2 + H2O + L-Aspartate => NH3 + H2O2 + Oxaloacetate | cytosol | 1.4.3.16, 1.4.3.2 | WP_087377597.1 | -
L-Aspartate:2-oxoglutarate aminotransferase | 2-Oxoglutarate + L-Aspartate <=> L-Glutamate + Oxaloacetate | cytosol | 2.6.1.1 | WP_087378238.1 or WP_087377676.1 or WP_087377030.1 | -
L-glutamine:D-fructose-6-phosphate isomerase (deaminating) | L-Glutamine + D-fructose-6-phosphate <=> L-Glutamate + D-Glucosamine phosphate | cytosol | 2.6.1.16 | WP_087377601.1 | -
L-Glutamate:ammonia ligase (ADP-forming) | ATP + NH3 + L-Glutamate => ADP + Phosphate + L-Glutamine + H+ | cytosol | 6.3.1.2 | WP_087376026.1 or WP_087376737.1 or WP_087377755.1 | -
L-aspartate:L-glutamine amido-ligase (AMP-forming) | L-Glutamine + H2O + ATP + L-Aspartate => L-Asparagine + PPi + AMP + L-Glutamate + 2 H+ | cytosol | 6.3.5.4 | WP_087378987.1 or WP_087378602.1 | -
L-Glutamate:NADP+ oxidoreductase (deaminating) | H2O + NADP + L-Glutamate <=> NADPH + NH3 + 2-Oxoglutarate + H+ | cytosol | 1.4.1.3, 1.4.1.4 | WP_087376253.1 or WP_087376028.1 or WP_242968449.1 or WP_087376027.1 | -
L-Glutamate:NADP+ oxidoreductase (transaminating) | NADP + 2 L-Glutamate <=> NADPH + 2-Oxoglutarate + L-Glutamine + H+ | cytosol | 1.4.1.13 | (WP_087376028.1 or WP_242968449.1) and WP_087376027.1 | -
L-Glutamine amidohydrolase | H2O + L-Glutamine => NH3 + L-Glutamate | cytosol | 3.5.1.2, 3.5.1.38, 6.3.5.4 | WP_087377035.1 or WP_087376739.1 or WP_204245165.1 or WP_087376741.1 | -
L-glutamine:D-fructose-6-phosphate isomerase (deaminating) | 6-O-phosphonato-beta-D-fructofuranose + L-Glutamine => L-Glutamate + D-Glucosamine phosphate | cytosol | 2.6.1.16 | - | -
L-Aspartate:ammonia ligase (AMP-forming) | ATP + NH3 + L-Aspartate => PPi + AMP + 2 H+ + L-Asparagine | cytosol | 6.3.1.1, 6.3.5.4 | WP_087377753.1 or WP_087376420.1 | -
Carbon-dioxide:ammonia ligase (ADP-forming,carbamate-phosphorylating) | H2O + 2 ATP + CO2 + NH3 => Carbamoylphosphate + 2 ADP + Phosphate + 3 H+ | cytosol | 6.3.4.16, 6.3.4.16- | WP_087377749.1 | -
L-Citrulline:L-aspartate ligase (AMP-forming) | Citrulline + ATP + L-Aspartate => PPi + AMP + 2 H+ + L-Argininosuccinate | cytosol | 6.3.4.5 | WP_087376749.1 | -
2-(Nomega-L-arginino)succinate arginine-lyase (fumarate-forming) | L-Argininosuccinate <=> L-Arginine + Fumarate | cytosol | 4.3.2.1 | WP_087376751.1 | -